AGORA2 Bacteroides fragilis HMW 616: genome-scale metabolic model of Bacteroides fragilis HMW 616 (version 2.01)
AGORA2 reconstructs the metabolism of human-associated microbes: drafts from KBase/ModelSEED refined with the DEMETER pipeline (Heinken et al. 2023, PMID 36658342).

The model has 2602 reactions, 2409 metabolites and 1237 genes. Metabolites by compartment: cytosol 1473, extracellular space 468, periplasm 468.

Subsystems (reactions, genes):
- Transport, periplasmatic: 600, 0
- Exchange/demand reaction: 484, 121
- Drug metabolism: 183, 3
- Glycerophospholipid metabolism: 124, 48
- Fatty acid synthesis: 110, 23
- Nucleotide interconversion: 70, 55
- Xenobiotics metabolism: 40, 32
- Cell wall biosynthesis: 37, 40
- Arginine and proline metabolism: 33, 41
- Starch and sucrose metabolism: 32, 51
- Folate metabolism: 30, 37
- Lipopolysaccharide biosynthesis: 30, 19
- Glycolysis/gluconeogenesis: 29, 46
- Valine, leucine, and isoleucine metabolism: 28, 20
- Vitamin B12 metabolism: 28, 18
- Ubiquinone and other terpenoid-quinone biosynthesis: 26, 12
- Pentose and glucuronate interconversions: 25, 38
- Aminosugar metabolism: 23, 84
- Pyrimidine synthesis: 23, 19
- Pentose phosphate pathway: 22, 36
- Glycine, serine, alanine, and threonine metabolism: 22, 35
- Pyruvate metabolism: 20, 28
- Peptide metabolism: 19, 6
- Fructose and mannose metabolism: 19, 34
- Methionine and cysteine metabolism: 19, 32
- NAD metabolism: 18, 27
- Phenylalanine metabolism: 18, 24
- Citric acid cycle: 17, 22
- Histidine metabolism: 17, 21
- Reactions with no subsystem: 17, 8
- Purine catabolism: 16, 22
- Miscellaneous: 16, 37
- Pyrimidine catabolism: 15, 21
- Tryptophan metabolism: 15, 17
- Vitamin B6 metabolism: 15, 17
- Fatty acid oxidation: 15, 15
- Lysine metabolism: 14, 16
- Vitamin B2 metabolism: 14, 17
- Terpenoid backbone biosynthesis: 14, 17
- Thiamine metabolism: 13, 19
- Glutamate metabolism: 13, 23
- CoA synthesis: 12, 14
- Tyrosine metabolism: 12, 43
- Propanoate metabolism: 12, 30
- Purine synthesis: 12, 15
- Flavonoid, isoflavonoid, and polyphenol metabolism: 12, 11
- Alanine and aspartate metabolism: 11, 18
- Urea cycle: 10, 14
- Galactose metabolism: 10, 53
- Nucleotide sugar metabolism: 9, 39
- Inositol phosphate metabolism: 9, 9
- Plant polysaccharide degradation: 8, 17
- Biotin metabolism: 8, 9
- Beta-alanine metabolism: 7, 14
- Glyoxylate and dicarboxylate metabolism: 7, 11
- Sulfur metabolism: 7, 14
- N-glycan degradation: 7, 47
- Sphingolipid metabolism: 6, 45
- Bile acid metabolism: 6, 1
- Aminobenzoate degradation: 5, 10
- Cholesterol metabolism: 5, 4
- Heme synthesis: 5, 2
- Ascorbate and aldarate metabolism: 4, 10
- Methane metabolism: 4, 6
- Nucleotide salvage pathway: 4, 5
- Glutathione metabolism: 4, 8
- Benzoate degradation: 4, 5
- Vitamin A metabolism: 4, 7
- Unassigned: 4, 10
- Others: 4, 6
- Cyanoamino acid metabolism: 3, 4
- Nicotine degradation: 3, 3
- Squalene and cholesterol synthesis: 3, 7
- Geraniol degradation: 3, 6
- Xylene degradation: 3, 2
- Taurine and hypotaurine metabolism: 3, 4
- ROS detoxification: 3, 7
- Zeatin biosynthesis: 2, 2
- Tropane, piperidine and pyridine alkaloid biosynthesis: 2, 2
- Butanoate metabolism: 2, 5
- Atrazine degradation: 2, 2
- Steroid metabolism: 2, 3
- Vitamin C metabolism: 2, 1
- tRNA Charging: 2, 1
- Bile acid synthesis: 2, 6
- Histone phosphorylation: 2, 4
- Limonene and pinene degradation: 2, 2
- Isoquinoline alkaloid biosynthesis: 2, 2
- D-Arginine and D-ornithine metabolism: 2, 1
- Phosphonate and phosphinate metabolism: 1, 1
- Ether lipid metabolism: 1, 1
- Stilbene, coumarine and lignin synthesis: 1, 2
- Transport, extracellular: 1, 0
- C5-branched dibasic acid metabolism: 1, 2
- Caffeine metabolism: 1, 1
- Toluene degradation: 1, 1
- Heparan sulfate degradation: 1, 4
- Tetrahydrobiopterin metabolism: 1, 1
- Nitrogen metabolism: 1, 2
- Glycosphingolipid metabolism: 1, 36
- Arachidonic acid metabolism: 1, 1
- Biosynthesis of siderophore group nonribosomal peptides: 1, 2
- Primary amine metabolism: 1, 2
- Chloroalkane and chloroalkene degradation: 1, 1
- O-glycan degradation: 1, 5
- Oxalate metabolism: 1, 1
- Aminophosphonate metabolism: 1, 2
- Oxidative phosphorylation: 1, 1
- Lipoate metabolism: 1, 1
- Carbon fixation in photosynthetic organisms: 1, 3
- Selenoamino acid metabolism: 1, 2